Cardiolipin Biosynthesis CL(a-13:0/18:2(9Z,11Z)/i-18:0/i-22:0) (SMP0043553, PW044457)

Organism: Homo sapiens
Category: Disease

Summary
Cardiolipin (CL) is an important component of the inner mitochondrial membrane where it constitutes about 20% of the total lipid composition. It is essential for the optimal function of numerous enzymes that are involved in mitochondrial energy metabolism. (Wikipedia) Cardiolipin biosynthesis occurs mainly in the mitochondria, but there also exists an alternative synthesis route for CDP-diacylglycerol that takes place in the endoplasmic reticulum. This second route may supplement this pathway. All membrane-localized enzymes are coloured dark green in the image. First, dihydroxyacetone phosphate (or glycerone phosphate) from glycolysis is used by the cytosolic enzyme glycerol-3-phosphate dehydrogenase [NAD(+)] to synthesize sn-glycerol 3-phosphate. Second, the mitochondrial outer membrane enzyme glycerol-3-phosphate acyltransferase esterifies an acyl-group to the sn-1 position of sn-glycerol 3-phosphate to form 1-acyl-sn-glycerol 3-phosphate (lysophosphatidic acid or LPA). Third, the enzyme 1-acyl-sn-glycerol-3-phosphate acyltransferase converts LPA into phosphatidic acid (PA or 1,2-diacyl-sn-glycerol 3-phosphate) by esterifying an acyl-group to the sn-2 position of the glycerol backbone. PA is then transferred to the inner mitochondrial membrane to continue cardiolipin synthesis. Fourth, magnesium-dependent phosphatidate cytidylyltransferase catalyzes the conversion of PA into CDP-diacylglycerol. Fifth, CDP-diacylglycerol--glycerol-3-phosphate 3-phosphatidyltransferase synthesizes phosphatidylglycerophosphate (PGP). Sixth, phosphatidylglycerophosphatase and protein-tyrosine phosphatase dephosphorylates PGP to form phosphatidylglycerol (PG). Last, cardiolipin synthase catalyzes the synthesis of cardiolipin by transferring a phosphatidyl group from a second CDP-diacylglycerol to PG. It requires a divalent metal cation cofactor. Newly synthesized cardiolipins undergo remodeling, a process carried out by the enzyme tafazzin. A mutated tafazzin gene disrupts this post-synthetic remodeling and causes Barth syndrome (BTHS), an X-linked human disease (PMID: 16973164). BTHS patients seem to lack acyl specificity and consequently, many potential cardiolipin species can exist (PMID: 16226238).

Steps
1. NADH + Dihydroxyacetone phosphate + Hydrogen Ion => NAD + Glycerol 3-phosphate; catalysed by Glycerol-3-phosphate dehydrogenase [NAD(+)], cytoplasmic (GPD1)
2. Anteisotridecanoyl-CoA + Glycerol 3-phosphate => Coenzyme A + LPA(a-13:0/0:0); catalysed by Glycerol-3-phosphate acyltransferase 1, mitochondrial (GPAM)
3. LPA(a-13:0/0:0) + (9Z,11Z)-Octadecadienoyl-CoA => Coenzyme A + PA(a-13:0/18:2(9Z,11Z)); catalysed by 1-acyl-sn-glycerol-3-phosphate acyltransferase epsilon (AGPAT5)
4. Cytidine triphosphate + PA(a-13:0/18:2(9Z,11Z)) => CDP-DG(a-13:0/18:2(9Z,11Z)) + Pyrophosphate; catalysed by Phosphatidate cytidylyltransferase 2 (CDS2); EC 2.7.7.41
5. CDP-DG(a-13:0/18:2(9Z,11Z)) + Glycerol 3-phosphate => Cytidine monophosphate + PGP(a-13:0/18:2(9Z,11Z)); catalysed by CDP-diacylglycerol--glycerol-3-phosphate 3-phosphatidyltransferase, mitochondrial (PGS1); EC 2.7.8.5
6. Water + PGP(a-13:0/18:2(9Z,11Z)) => PG(a-13:0/18:2(9Z,11Z)) + Phosphate; catalysed by Phosphatidylglycerophosphatase and protein-tyrosine phosphatase 1 (PTPMT1)
7. PG(a-13:0/18:2(9Z,11Z)) + CDP-DG(i-18:0/i-22:0) => Cytidine monophosphate + CL(a-13:0/18:2(9Z,11Z)/i-18:0/i-22:0); catalysed by Cardiolipin synthase (CRLS1)

Linked pathways
Glycolysis via Dihydroxyacetone phosphate

Proteins
Phosphatidate cytidylyltransferase 2 (CDS2, O95674); Cardiolipin synthase (CRLS1, Q9UJA2); CDP-diacylglycerol--glycerol-3-phosphate 3-phosphatidyltransferase, mitochondrial (PGS1, Q32NB8); Glycerol-3-phosphate acyltransferase 1, mitochondrial (GPAM, Q9HCL2); Glycerol-3-phosphate dehydrogenase [NAD(+)], cytoplasmic (GPD1, P21695); Phosphatidylglycerophosphatase and protein-tyrosine phosphatase 1 (PTPMT1, Q8WUK0); 1-acyl-sn-glycerol-3-phosphate acyltransferase epsilon (AGPAT5, Q9NUQ2)

Metabolites
(9Z,11Z)-Octadecadienoyl-CoA; Anteisotridecanoyl-CoA; CDP-DG(a-13:0/18:2(9Z,11Z)); CDP-DG(i-18:0/i-22:0); CL(a-13:0/18:2(9Z,11Z)/i-18:0/i-22:0); Coenzyme A; Cytidine monophosphate; Cytidine triphosphate; Dihydroxyacetone phosphate; Glycerol 3-phosphate; Hydrogen Ion; LPA(a-13:0/0:0); NAD; NADH; PA(a-13:0/18:2(9Z,11Z)); PG(a-13:0/18:2(9Z,11Z)); PGP(a-13:0/18:2(9Z,11Z)); Phosphate; Pyrophosphate; Water

References
PMID 16678169, PMID 21173190, PMID 22409430, PMID 18238778, PMID 16460752, PMID 24549054, PMID 7772607, PMID 14702039, PMID 17974005